One subsystem of TBepi3475 (joshamilton/Hamilton_acI_2017), a genome-scale metabolic model of an organism or community that the file does not name: 3 reactions and 4 genes.
The model file names no subsystems; reactions are grouped by the subsystem or pathway that their identifiers have in BiGG, VMH, KEGG or MetaCyc, so a group may be only a fragment of its pathway.

reaction | equation | compartment | EC | gene rule | PMID
S-(2-Hydroxyacyl)glutathione hydrolase | (R)-S-Lactoylglutathione => GSH + D-Lactate | cytosol | 3.1.2.6 | TBepi3475_CDS_1138 | -
(S)-Malate:NADP+ oxidoreductase(oxaloacetate-decarboxylating) | L-Malate => Pyruvate | cytosol | 1.1.1.40 | TBepi3475_CDS_1903 or TBepi3475_CDS_1685 | -
Orthophosphate:oxaloacetate carboxyl-lyase (phosphorylating) | Oxaloacetate <=> Phosphoenolpyruvate | cytosol | 4.1.1.31 | TBepi3475_CDS_1660 | -

Genes: TBepi3475_CDS_1138, TBepi3475_CDS_1903, TBepi3475_CDS_1685, TBepi3475_CDS_1660

Subsystem: Pyruvate metabolism